Monobactam biosynthesis - Escherichia coli O152:H28 SE11 (commensal)
KEGG pathway ecy00261
Organism: Escherichia coli O152:H28 SE11 (commensal) (Prokaryotes > Bacteria > Enterobacteria > Escherichia)
Derived from the reference map by orthology, which does not show that the pathway is active here.
Class: Metabolism > Biosynthesis of other secondary metabolites

Monobactams are beta-lactam antibiotics containing a monocyclic beta-lactam nucleus, which is structurally different from penicillin and cephalosporin core structures with another fused ring. This diagram shows biosynthesis of nocardicin A, a naturally occurring monobactam, via the pentapeptide formed by condensation of L-4-hydroxyphenylglycine (L-pHPG), L-arginine and L-serine. Other naturally occurring monobactams are also shown but the biosynthetic pathway is not yet fully characterized. Sulfazecin and other 3-aminomonobactamic acid derivatives are derived from serine or threonine, and tabtoxinine-beta-lactam is a phytotoxin. Aztreonam, a synthetic monobactam originally isolated as SQ 26,180 from Chromobacterium violaceum, is the first clinically used monobactam.

Reactions
L-Aspartate => 4-Phospho-L-aspartate. ATP + L-Aspartate <=> ADP + 4-Phospho-L-aspartate (R00480, EC 2.7.2.4). Catalysed by aspartate kinase: ECSE_4313; bifunctional aspartokinase / homoserine dehydrogenase 1: ECSE_0002; bifunctional aspartokinase / homoserine dehydrogenase 2: ECSE_4234.
Sulfate => Adenylyl sulfate. ATP + Sulfate <=> Diphosphate + Adenylyl sulfate (R00529, EC 2.7.7.4). Catalysed by sulfate adenylyltransferase subunit 1: ECSE_3003; sulfate adenylyltransferase subunit 2: ECSE_3004.
Pyruvate + L-Aspartate 4-semialdehyde => (2S,4S)-4-Hydroxy-2,3,4,5-tetrahydrodipicolinate. L-Aspartate 4-semialdehyde + Pyruvate <=> (2S,4S)-4-Hydroxy-2,3,4,5-tetrahydrodipicolinate + H2O (R10147, EC 4.3.3.7). Catalysed by 4-hydroxy-tetrahydrodipicolinate synthase: ECSE_2762.
(2S,4S)-4-Hydroxy-2,3,4,5-tetrahydrodipicolinate => 2,3,4,5-Tetrahydrodipicolinate. 2,3,4,5-Tetrahydrodipicolinate + NAD+ + H2O <=> (2S,4S)-4-Hydroxy-2,3,4,5-tetrahydrodipicolinate + NADH + H+ (R04198, EC 1.17.1.8). Catalysed by 4-hydroxy-tetrahydrodipicolinate reductase: ECSE_0029.
(2S,4S)-4-Hydroxy-2,3,4,5-tetrahydrodipicolinate => 2,3,4,5-Tetrahydrodipicolinate. 2,3,4,5-Tetrahydrodipicolinate + NADP+ + H2O <=> (2S,4S)-4-Hydroxy-2,3,4,5-tetrahydrodipicolinate + NADPH + H+ (R04199, EC 1.17.1.8). Catalysed by 4-hydroxy-tetrahydrodipicolinate reductase: ECSE_0029.

Other genes on the map
ECSE_3702: aspartate-semialdehyde dehydrogenase [K00133; EC 1.2.1.11]

Compounds on the reference map, across all species
S-Adenosyl-L-methionine; Pyruvate; L-Aspartate; Sulfate; L-Arginine; L-Serine; L-Tyrosine; L-Threonine; Adenylyl sulfate; L-Aspartate 4-semialdehyde; Isonocardicin A; 3-(4-Hydroxyphenyl)pyruvate; Nocardicin E; Nocardicin A; 4-Phospho-L-aspartate; (S)-4-Hydroxymandelate; 4-Hydroxyphenylglyoxylate; 2,3,4,5-Tetrahydrodipicolinate; N-Acetyl-L-2-amino-6-oxopimelate; L-4-Hydroxyphenylglycine; SQ 26180; Nocardicin C; Isonocardicin C; Nocardicin G; (2S,4S)-4-Hydroxy-2,3,4,5-tetrahydrodipicolinate; C20911; C20912; C20913; C20914; C20915; C20916; Tabtoxin; Tabtoxinine-beta-lactam; Isotabtoxin; Tabtoxinine-delta-lactam; N1-Acetyl-tabtoxinine-beta-lactam; Sulfazecin; MM 42842; 3alpha-Hydroxy-3-aminoacylmonobactamic acid

Related pathways
Alanine, aspartate and glutamate metabolism; Glycine, serine and threonine metabolism; Lysine biosynthesis; Phenylalanine, tyrosine and tryptophan biosynthesis
